The Consensus Genome-Scale Metabolic Model of Yeast (KingriderHossein/auxoyeast-repro): Thiamine metabolism
Organism: an organism or community that the file does not name
18 reactions and 11 genes.

- 2 H2O + TDP -> H+ + 2 phosphate + thiamine in the extracellular. thiamin diphosphatase (EC 3.1.3.2), encoded by PHO3. NOTES: MetaNetX ID curated (PR #220)
- H2O + TMP -> phosphate + thiamine in the extracellular. thiamin phosphatase (EC 3.1.3.2), encoded by PHO3.
- 5'-phosphoribosyl-5-aminoimidazole -> 4-amino-5-hydroxymethyl-2-methylpyrimidine + glycolaldehyde + H+ + phosphate in the cytoplasm. 4-amino-5-hydroxymethyl-2-methylpyrimidine synthetase, encoded by THI5. NOTES: model.S(601,2491) curated (PR #222)
- 4-amino-5-hydroxymethyl-2-methylpyrimidine + ATP -> 4-amino-2-methyl-5-phosphomethylpyrimidine + ADP + H+ in the cytoplasm. hydroxymethylpyrimidine kinase (ATP) (EC 2.7.1.49, 2.7.4.7), encoded by THI20 or THI21 or THI22.
- 4-amino-2-methyl-5-phosphomethylpyrimidine + ATP -> 4-amino-2-methyl-5-diphosphomethylpyrimidine + ADP in the cytoplasm. phosphomethylpyrimidine kinase (EC 2.7.1.49, 2.7.4.7), encoded by THI20 or THI21 or THI22.
- 4-amino-2-methyl-5-diphosphomethylpyrimidine + 4-methyl-5-(2-phosphonooxyethyl)thiazole + H+ -> diphosphate + TMP in the cytoplasm. thiamine-phosphate diphosphorylase (EC 2.5.1.3, 2.7.1.50), encoded by THI6.
- H2O + TMP -> phosphate + thiamine in the cytoplasm. thiamin phosphatase, encoded by DIA3.
- ATP + thiamine -> AMP + H+ + TDP in the cytoplasm. thiamine diphosphokinase (EC 2.7.6.2), encoded by THI80.
- ATP + TDP -> ADP + thiamine(1+) triphosphate(4-) in the cytoplasm. thiamine-diphosphate kinase (EC 2.7.6.2), encoded by THI80.
- H2O + thiamine -> 4-amino-5-hydroxymethyl-2-methylpyrimidine + 5-(2-hydroxyethyl)-4-methylthiazole + H+ in the cytoplasm. thiaminase, no gene assigned.
- 5-(2-hydroxyethyl)-4-methylthiazole + ATP -> 4-methyl-5-(2-phosphonooxyethyl)thiazole + ADP + H+ in the cytoplasm. hydroxyethylthiazole kinase (EC 2.5.1.3, 2.7.1.50), encoded by THI6.
- ATP + TMP -> ADP + TDP in the cytoplasm. thiamine-phosphate kinase, no gene assigned.
- 4-amino-2-methyl-5-diphosphomethylpyrimidine + 2 H+ + 2-(2-carboxy-4-methylthiazol-5-yl)ethyl phosphate <-> CO2 + diphosphate + TMP in the cytoplasm. thiamine phosphate synthase (EC 2.5.1.3), encoded by THI6. NOTES: New rxns from databases curation (PR #304)
- H+ + L-cysteine + L-glycine + O-acetyl-L-homoserine + ribose-5-phosphate -> 4-methyl-5-(2-phosphonooxyethyl)thiazole + acetate + ammonium + CO2 + gamma-aminobutyrate + 3 H2O + pyruvate in the cytoplasm. thiazole phosphate synthesis (ribose 5-phosphate), no gene assigned. Closed in the default model.
- D-xylulose 5-phosphate + H+ + L-cysteine + L-glycine + O-acetyl-L-homoserine -> 4-methyl-5-(2-phosphonooxyethyl)thiazole + acetate + ammonium + CO2 + gamma-aminobutyrate + 3 H2O + pyruvate in the cytoplasm. thiazole phosphate synthesis (xylulose 5-phosphate), no gene assigned. Closed in the default model.
- (sulfur carrier)-H + L-cysteine <-> L-alanine + (sulfur carrier)-SH in the mitochondrion. L-cysteine:sulfur-acceptor sulfurtransferase (EC 2.8.1.7), encoded by NFS1. NOTES: added after new annotation (PR #142)
- L-glycine + NAD + Sulfur donor <-> 3 H2O + nicotinamide + ADP-5-ethyl-4-methylthiazole-2-carboxylate in the cytoplasm. Thiamine thiazole synthase (Thiazole biosynthetic enzyme), encoded by THI4. NOTES: added after new annotation (PR #142) | MetaNetX ID curated (PR #220)
- farnesyl diphosphate + H2O -> diphosphate + farnesol in the cytoplasm. farnesyl diphosphatase (EC 3.1.7.6), encoded by PHO8. NOTES: New rxns from databases curation (PR #304)

Genes: THI6, THI20, THI21, THI22, PHO3, THI80, THI5, DIA3, NFS1, THI4, PHO8